E. coli iJR904 (bioasp/meneco-pp): Membrane Lipid Metabolism
Organism: an organism or community that the file does not name
19 reactions.
The model file names no subsystems; reactions are grouped by the subsystem or pathway that their identifiers have in BiGG, VMH, KEGG or MetaCyc, so a group may be only a fragment of its pathway.

reaction | equation | compartment | EC | gene rule | PMID
CDAPPA_EC: CDP-Diacylglycerol pyrophostatase (Ecoli) | 0.02 CDPdiacylglycerol (E coli) + H2O -> 0.02 Phosphatidate (E.coli) + 2 H+ + CMP C9H12N3O8P | cytosol | - | - | -
PGSA_EC: Phosphatidylglycerol synthase (Ecoli) | 0.02 CDPdiacylglycerol (E coli) + Glycerol 3-phosphate <-> H+ + 0.02 Phosphatidylglycerophosphate (Ecoli) + CMP C9H12N3O8P | cytosol | - | - | -
PSSA_EC: Phosphatidylserine syntase (Ecoli) | 0.02 CDPdiacylglycerol (E coli) + ser-L <-> H+ + 0.02 Phosphatidylserine (Ecoli) + CMP C9H12N3O8P | cytosol | - | - | -
PSD_EC: Phosphatidylserine decarboxylase (Ecoli) | H+ + 0.02 Phosphatidylserine (Ecoli) -> CO2 + 0.02 Phosphatidylethanolamine (ecoli) | cytosol | 4.1.1.65 | - | -
PGPP_EC: Phosphatidylglycerol phosphate phosphatase (Ecoli) | H2O + 0.02 Phosphatidylglycerophosphate (Ecoli) -> Phosphate + 0.02 Phosphatidylglycerol (Ecoli) | cytosol | 3.1.3.27 | - | -
CLPNS_EC: Cardiolipin Synthase (E.coli) | 0.04 Phosphatidylglycerol (Ecoli) <-> Glycerol + 0.02 Cardiolipin (Ecoli) | cytosol | - | - | -
ACOATA: Acetyl-CoA ACP transacylase | ACP + Acetyl-CoA <-> Acetyl-ACP + Coenzyme A | cytosol | 2.3.1.-, 2.3.1.179, 2.3.1.180 | - | -
KAS14: Beta-ketoacyl-ACP synthase | Acetyl-ACP + H+ + Malonyl-[acyl-carrier protein] -> CO2 + ACP + Acetoacetyl-ACP | cytosol | 2.3.1.-, 2.3.1.179, 2.3.1.180 | - | -
MCOATA: Malonyl-CoA-ACP transacylase | ACP + Malonyl CoA C24H33N7O19P3S <-> Malonyl-[acyl-carrier protein] + Coenzyme A | cytosol | 2.3.1.-, 2.3.1.0, 2.3.1.39 | - | -
C120SN: Fatty acid biosynthesis (n-C12:0) | Acetoacetyl-ACP + 14 H+ + 4 Malonyl-[acyl-carrier protein] + 10 Nicotinamide adenine dinucleotide phosphate - reduced -> 4 CO2 + 10 Nicotinamide adenine dinucleotide phosphate + 5 H2O + Dodecanoyl-ACP (n-C12:0ACP) + 4 ACP | cytosol | - | - | -
KAS16: 3-hydroxy-myristoyl-ACP synthesis | Dodecanoyl-ACP (n-C12:0ACP) + 2 H+ + Malonyl-[acyl-carrier protein] + Nicotinamide adenine dinucleotide phosphate - reduced -> CO2 + (R)-3-Hydroxytetradecanoyl-[acyl-carrier protein] + Nicotinamide adenine dinucleotide phosphate + ACP | cytosol | - | - | -
C140SN: Fatty acid biosynthesis (n-C14:0) | Acetoacetyl-ACP + 17 H+ + 5 Malonyl-[acyl-carrier protein] + 12 Nicotinamide adenine dinucleotide phosphate - reduced -> 5 CO2 + 12 Nicotinamide adenine dinucleotide phosphate + 6 H2O + 5 ACP + Myristoyl-ACP (n-C14:0ACP) | cytosol | - | - | -
PASYN_EC: Phosphatidic acid synthase (Ecoli) | Glycerol 3-phosphate + 0.14 Cis-hexadec-9-enoyl-[acyl-carrier protein] (n-C16:1) + 0.04 Myristoyl-ACP (n-C14:0ACP) + Cis-octadec-11-enoyl-[acyl-carrier protein] (n-C18:1) + 0.72 Palmitoyl-ACP (n-C16:0ACP) + 0.1 Cis-tetradec-7-enoyl-[acyl-carrier protein] (n-C14:1) -> 0.02 Phosphatidate (E.coli) + 2 ACP | cytosol | - | - | -
C141SN: Fatty acid biosynthesis (n-C14:1) | Acetoacetyl-ACP + 16 H+ + 5 Malonyl-[acyl-carrier protein] + 11 Nicotinamide adenine dinucleotide phosphate - reduced -> 5 CO2 + 11 Nicotinamide adenine dinucleotide phosphate + 6 H2O + Cis-tetradec-7-enoyl-[acyl-carrier protein] (n-C14:1) + 5 ACP | cytosol | - | - | -
C160SN: Fatty acid biosynthesis (n-C16:0) | Acetoacetyl-ACP + 20 H+ + 6 Malonyl-[acyl-carrier protein] + 14 Nicotinamide adenine dinucleotide phosphate - reduced -> 6 CO2 + 14 Nicotinamide adenine dinucleotide phosphate + 7 H2O + Palmitoyl-ACP (n-C16:0ACP) + 6 ACP | cytosol | - | - | -
C161SN: Fatty acid biosynthesis (n-C16:1) | Acetoacetyl-ACP + 19 H+ + 6 Malonyl-[acyl-carrier protein] + 13 Nicotinamide adenine dinucleotide phosphate - reduced -> 6 CO2 + 13 Nicotinamide adenine dinucleotide phosphate + 7 H2O + Cis-hexadec-9-enoyl-[acyl-carrier protein] (n-C16:1) + 6 ACP | cytosol | - | - | -
C181SN: Fatty acid biosynthesis (n-C18:1) | Acetoacetyl-ACP + 22 H+ + 7 Malonyl-[acyl-carrier protein] + 15 Nicotinamide adenine dinucleotide phosphate - reduced -> 7 CO2 + Cis-octadec-11-enoyl-[acyl-carrier protein] (n-C18:1) + 15 Nicotinamide adenine dinucleotide phosphate + 8 H2O + 7 ACP | cytosol | - | - | -
KAS15: Beta-ketoacyl-ACP synthase (2) | Acetyl-CoA + H+ + Malonyl-[acyl-carrier protein] -> CO2 + Coenzyme A + Acetoacetyl-ACP | cytosol | 2.3.1.180 | - | -
MACPD: Malonyl-ACP decarboxylase | H+ + Malonyl-[acyl-carrier protein] -> CO2 + Acetyl-ACP | cytosol | 2.3.1, 4.1.1.87 | - | -